Bacterial secretion system - Geobacillus sp. Y412MC61
KEGG pathway gyc03070
Organism: Geobacillus sp. Y412MC61 (Prokaryotes > Bacteria > Bacilli > Geobacillus)
Genes are placed on KEGG's reference pathway by orthology. The organism may not use every step.
Class: Environmental Information Processing > Membrane transport

## Genes
- GYMC61_0935: protein-export membrane protein SecD [K12257]
- GYMC61_0092: preprotein translocase, SecE subunit [K03073]
- GYMC61_3127: preprotein translocase, SecG subunit [K03075]
- GYMC61_0127: preprotein translocase, SecY subunit [K03076]
- GYMC61_0931: preprotein translocase, YajC subunit [K03210]
- GYMC61_2629: membrane protein insertase, YidC/Oxa1 family [K03217]
- GYMC61_3560: membrane protein insertase, YidC/Oxa1 family [K03217]
- GYMC61_3195: preprotein translocase, SecA subunit [K03070; EC 7.4.2.8]
- GYMC61_3262: preprotein translocase, SecA subunit [K03070; EC 7.4.2.8]
- GYMC61_1976: signal recognition particle-docking protein FtsY [K03110]
- GYMC61_1978: signal recognition particle protein [K03106; EC 3.6.5.4]
- GYMC61_1104: twin-arginine translocation protein, TatA/E family subunit [K03116]
- GYMC61_2352: twin-arginine translocation protein, TatA/E family subunit [K03116]
- GYMC61_1105: Sec-independent protein translocase, TatC subunit [K03118]
